One subsystem of Supplementary File 1_model (mcemmsi/System-Biology-Modelling), a genome-scale metabolic model of Acetivibrio thermocellus ATCC 27405: 11 reactions and 10 genes.

1. chitinase,ptl, EC 3.2.1.14
   2 Chtn c + H2O => ctobiose  (cytosol)
   Genes: CTHE_RS01400 and CTHE_RS01405 and CTHE_RS01410

2. beta-N-acetylhexosaminidase, EC 3.2.1.52
   ctobiose + H2O => 2 N-Acetyl-D-glucosamine  (cytosol)

3. N-acetylglucosamine-6-phosphatedeacetylase(reversible), EC 3.5.1.25
   N-Acetyl-D-glucosamine 6-phosphate + H2O <=> Acetate + D-Glucosamine 6-phosphate  (cytosol)
   Genes: nagA

4. glutamine-fructose-6-phosphatetransaminase, EC 2.6.1.16
   D-Fructose 6-phosphate + gln-l => D-Glucosamine 6-phosphate + glu-l  (cytosol)
   Genes: glmS

5. UDP-N-acetylglucosaminediphosphorylase, EC 2.7.7.23
   N-Acetyl-D-glucosamine 1-phosphate + H+ + UTP C9H11N2O15P3 => Diphosphate + UDP-N-acetyl-D-glucosamine  (cytosol)
   Genes: glmU

6. UDP N acetylglucosamine N acetylmuramyl pentapeptide pyrophosphoryl undecaprenol N acetylglucosamine transferase, EC 2.4.1.227
   UDP-N-acetyl-D-glucosamine + Undecaprenyl-diphospho-N-acetylmuramoyl-L-alanyl-D-glutamyl-meso-2,6-diaminopimeloyl-D-alanyl-D-alanine => H+ + Undecaprenyl-diphospho-N-acetylmuramoyl-(N-acetylglucosamine)-L-ala-D-glu-meso-2,6-diaminopimeloyl-D-ala-D-ala + UDP C9H11N2O12P2  (cytosol)

7. UDP N acetylglucosamine 4 epimerase, EC 5.1.3.7
   UDP-N-acetyl-D-glucosamine <=> UDP-N-acetyl-D-galactosamine  (cytosol)
   Genes: CTHE_RS01200

8. CMPsialicacidsynthase, EC 2.7.7.43
   N-Acetylneuraminate + CTP C9H12N3O14P3 => CMP-N-acetylneuraminate + Diphosphate  (cytosol)
   Genes: CTHE_RS13765

9. chitinase, EC 3.2.1.14
   Chtn c + 2 H2O => 3 N-Acetyl-D-glucosamine  (cytosol)
   Genes: CTHE_RS01400 and CTHE_RS01405 and CTHE_RS01410

10. N-acetylneuraminate synthase(reversible), EC 2.5.1.56
   N-Acetylneuraminate + Phosphate <=> N-Acetyl-D-mannosamine + Phosphoenolpyruvate + H2O  (cytosol)

11. N-Acetylneuraminate9-phosphatepyruvate-lyase(pyruvate-phosphorylating), EC 2.5.1.56, 2.5.1.57
   N-Acetyl-D-mannosamine 6-phosphate + H2O + Phosphoenolpyruvate => N-Acetylneuraminate 9-phosphate + Phosphate  (cytosol)
   Genes: neuB or pseI

Genes: CTHE_RS01400, CTHE_RS01405, CTHE_RS01410, nagA, CTHE_RS01200, neuB, pseI, glmS, glmU, CTHE_RS13765

Subsystem: Aminosugar Metabolism